Alternate Carbon and Nitrogen source, Amines and Polyamines Metabolism in an organism or community that the file does not name
Subsystem of 21025 (SBRG/Pseudomonas_putida_GEMs), a genome-scale metabolic model of an organism or community that the file does not name. It holds 26 reactions and 31 genes.
The model file names no subsystems; reactions are grouped by the subsystem or pathway that their identifiers have in BiGG, VMH, KEGG or MetaCyc, so a group may be only a fragment of its pathway.

1. betaine aldehyde dehydrogenase, EC 1.2.1.8
   Betaine aldehyde + H2O + NADP+ -> Glycine betaine + 2 H+ + NADPH  (cytosol)
   Genes: PP_5063

2. Glycine betaine demethylase
   Glycine betaine + H2O + O2 -> N,N-Dimethylglycine + Formaldehyde + Hydrogen peroxide  (cytosol)
   Genes: PP_0310 and PP_0311

3. dimethylglycine dehydrogenase, EC 1.5.99.2
   N,N-Dimethylglycine + H2O + NAD+ <-> Formaldehyde + H+ + NADH + Sarcosine  (cytosol)
   Genes: PP_0315 and PP_0316

4. choline sulphatase, EC 3.1.6.6
   Choline sulfate + H2O -> Choline + H+ + Sulfate  (cytosol)
   Genes: PP_0077

5. Creatinase, EC 3.5.3.3
   Creatine cytosol + H2O -> Sarcosine + Urea  (cytosol)
   Genes: PP_3667

6. carnitine 3 dehydrogenase
   L-Carnitine + NAD+ -> 3 dehydrocarnitine + H+ + NADH  (cytosol)
   Genes: PP_0302 or 12633_00332

7. 3 oxoacid CoA transferase Succinyl CoA dehydrocarnitine, EC 2.8.3.5
   3 dehydrocarnitine + Succinyl-CoA -> 3 dehydrocarnitine coenzyme A + Succinate  (cytosol)
   Genes: PP_3122 and PP_3123

8. Glycine betaine CoA C acetyltransferase, EC 2.3.1.9
   CoA + 3 dehydrocarnitine coenzyme A <-> Acetyl-CoA + Glycine betaine coenzyme A  (cytosol)
   Genes: PP_0303

9. Glycine betaine CoA thioesterase
   Glycine betaine coenzyme A + H2O -> CoA + Glycine betaine + H+  (cytosol)
   Genes: PP_0301

10. Creatinine iminohydrolase, EC 3.5.4.21
   Creatinine + H2O + H+ -> N Methylhydantoin + Ammonium  (cytosol)
   Genes: codA

11. N methylhydantoinase ATP hydrolysing, EC 3.5.2.14
   ATP + 2 H2O + N Methylhydantoin -> N Carbamoylsarcosine + ADP + 2 H+ + Phosphate  (cytosol)
   Genes: oplA and oplB

12. 1 4 diguanidinobutane amidinohydrolase, EC 3.5.3.20
   1 4 Diguanidinobutane + H2O -> Agmatine + Urea  (cytosol)

13. guanidinoacetase, EC 3.5.3.2
   Guanidinoacetate + H2O -> Glycine + Urea  (cytosol)

14. guanidinovalerate amidinohydrolase
   Delta Guanidinovaleric acid + H2O -> 5-Aminopentanoate + Urea  (cytosol)

15. Putrescine Transaminase pyruvate, EC 2.6.1.29
   Putrescine + Pyruvate -> 4-Aminobutanal + L-Alanine  (cytosol)
   Genes: PP_5182

16. gamma glutamyl delta amino valeric acid hydrolase
   Gamma glutamyl gamma delta Aminovalerate acid + H2O -> 5-Aminopentanoate + L-Glutamate  (cytosol)
   Genes: PP_3598 or PP_1842

17. gamma glutamyl cadaverine synthase
   1,5-Diaminopentane + ATP + L-Glutamate -> ADP + Gamma glutamyl cadaverine synthase + H+ + Phosphate  (cytosol)
   Genes: PP_3148 or PP_5184 or PP_4399 or PP_2178 or PP_5299 or PP_5183 or PP_4547

18. gamma glutamyl cadaverine oxidase
   Gamma glutamyl cadaverine synthase + H2O + O2 -> Gamma glutamyl delta Aminopentanal + Hydrogen peroxide + Ammonium  (cytosol)
   Genes: PP_2448 or PP_4548 or PP_3146 or PP_4020

19. gamma glutamyl delta aminovalerate dehydrogenase
   Gamma glutamyl delta Aminopentanal + H2O + NAD+ <-> Gamma glutamyl gamma delta Aminovalerate acid + 2 H+ + NADH  (cytosol)
   Genes: PP_5278

20. gamma glutamyl diaminopropane synthase
   1 3 Diaminopropane + ATP + L-Glutamate -> ADP + Gamma glutamyl diaminopropane + H+ + Phosphate  (cytosol)
   Genes: PP_4547 or PP_3148 or PP_5184 or PP_5183 or PP_5299 or PP_2178 or PP_4399

21. gamma glutamyl diaminopropane oxidase
   Gamma glutamyl diaminopropane + H2O + O2 -> Gamma glutamyl beta Aminopropion aldehyde + Hydrogen peroxide + Ammonium  (cytosol)
   Genes: PP_4548

22. gamma glutamyl beta aminopropionate dehydrogenase
   Gamma glutamyl beta Aminopropion aldehyde + H2O + NAD+ <-> gamma glutamyl gamma beta Aminopropionate + 2 H+ + NADH  (cytosol)
   Genes: PP_5278

23. gamma glutamyl beta aminopropionic acid hydrolase
   gamma glutamyl gamma beta Aminopropionate + H2O -> Beta-Alanine + L-Glutamate  (cytosol)
   Genes: PP_3598 or PP_1842

24. gamma glutamyl spermidine synthase
   ATP + L-Glutamate + Spermidine -> ADP + Gamma glutamyl spermidine + H+ + Phosphate  (cytosol)
   Genes: PP_3148

25. gamma glutamyl spermidine oxidase
   Gamma glutamyl spermidine + H2O + O2 -> 1 3 Diaminopropane + Gamma-glutamyl-gamma-butyraldehyde + Hydrogen peroxide  (cytosol)
   Genes: PP_3146 or PP_4020 or PP_4548 or PP_2448

26. gamma glutamyl gamma aminobutyric acid dehydrogenase
   Gamma-glutamyl-gamma-butyraldehyde + H2O + NAD+ <-> Gamma-glutamyl-gamma aminobutyric acid + 2 H+ + NADH  (cytosol)
   Genes: PP_5278

Genes: PP_5063, PP_0077, PP_3667, PP_0302, 12633_00332, codA, PP_0315, PP_0316, PP_0310, PP_0311, PP_3598, PP_1842, PP_5278, PP_2448, PP_4548, PP_3146, PP_4020, PP_3148, PP_5184, PP_4399, PP_2178, PP_5299, PP_5183, PP_4547, PP_0303, oplA, oplB, PP_3122, PP_3123, PP_5182, PP_0301